# De Novo Triacylglycerol Biosynthesis TG(i-22:0/12:0/a-13:0) (SMP0111493, PW112536)

Organism: Bos taurus
Category: Metabolic

## Steps
1. NADH + Dihydroxyacetone phosphate + Hydrogen Ion => NAD + Glycerol 3-phosphate; catalyst: Glycerol-3-phosphate dehydrogenase [NAD(+)], cytoplasmic (GPD1)
2. Isodocosanoyl-CoA + Glycerol 3-phosphate => Coenzyme A + LPA(i-22:0/0:0); catalyst: Dihydroxyacetone phosphate acyltransferase (GNPAT)
3. Transport: LPA(i-22:0/0:0) [Mitochondrial Outer Membrane] => LPA(i-22:0/0:0) [Endoplasmic Reticulum Membrane]
4. LPA(i-22:0/0:0) + Lauroyl-CoA => Coenzyme A + PA(i-22:0/12:0); catalyst: 1-acyl-sn-glycerol-3-phosphate acyltransferase alpha (AGPAT1)
5. Water + PA(i-22:0/12:0) => DG(i-22:0/12:0/0:0) + Phosphate; catalyst: Lipin 1 (LPIN1)
6. Anteisotridecanoyl-CoA + DG(i-22:0/12:0/0:0) => Coenzyme A + TG(i-22:0/12:0/a-13:0); catalyst: Diacylglycerol O-acyltransferase 1 (DGAT1)

## Linked pathways
Glycolysis via Dihydroxyacetone phosphate

## Proteins
Glycerol-3-phosphate dehydrogenase [NAD(+)], cytoplasmic (GPD1, Q5EA88); Dihydroxyacetone phosphate acyltransferase (GNPAT, A4IF87); Lipin 1 (LPIN1, E1BPE8); Diacylglycerol O-acyltransferase 1 (DGAT1, Q8MK44); 1-acyl-sn-glycerol-3-phosphate acyltransferase alpha (AGPAT1, Q95JH2)

## Metabolites
Anteisotridecanoyl-CoA; Coenzyme A; DG(i-22:0/12:0/0:0); Dihydroxyacetone phosphate; Glycerol 3-phosphate; Hydrogen Ion; Isodocosanoyl-CoA; LPA(i-22:0/0:0); Lauroyl-CoA; NAD; NADH; PA(i-22:0/12:0); Phosphate; TG(i-22:0/12:0/a-13:0); Water

## Description
A triglyceride (TG, triacylglycerol, TAG, or triacylglyceride) is an ester derived from glycerol and three fatty acids. Triglycerides are the main constituents of body fat in humans and other animals, as well as vegetable fat. They are also present in the blood to enable the bidirectional transference of adipose fat and blood glucose from the liver, and are a major component of human skin oils (Wikipedia). De novo biosynthesis of triglycerides is also known as the phosphatidic acid pathway, and it is mainly associated with the liver and adipose tissue. All membrane-localized enzymes are coloured dark green in the image. First, dihydroxyacetone phosphate (or glycerone phosphate) from glycolysis is used by the cytosolic enzyme glycerol-3-phosphate dehydrogenase [NAD(+)] to synthesize sn-glycerol 3-phosphate. Second, the mitochondrial outer membrane enzyme glycerol-3-phosphate acyltransferase esterifies an acyl-group to the sn-1 position of sn-glycerol 3-phosphate to form 1-acyl-sn-glycerol 3-phosphate (lysophosphatidic acid or LPA). The next three steps are localized to the endoplasmic reticulum membrane. The enzyme 1-acyl-sn-glycerol-3-phosphate acyltransferase converts LPA into phosphatidic acid (1,2-diacyl-sn-glycerol 3-phosphate) by esterifying an acyl-group to the sn-2 position of the glycerol backbone. Next, magnesium-dependent phosphatidate phosphatase catalyzes the conversion of phosphatidic acid into diacylglycerol. Last, the enzyme diacylglycerol O-acyltransferase synthesizes triacylglycerol from diacylglycerol and a fatty acyl-CoA.